Path2Models BMID000000142496: Biosynthesis of vancomycin group antibiotics
Organism: Tistrella mobilis (strain KA081020-065)
1 reaction and 3 genes.
The model assigns no subsystems; reactions are grouped by the KEGG pathway of their KEGG reaction, so a group may be only a fragment of its pathway. Arrows are two-way because the pipeline did not curate directions.

1. dTDPglucose 4,6-hydro-lyase (MNXR5009_i), EC 4.2.1.46
   H2O + dTDP-4-dehydro-6-deoxy-alpha-D-glucose ⇌ dTDP-alpha-D-glucose  (intracellular)
   Genes: TMO_0706 or TMO_1166 or TMO_a0319